Model Exported from COBRA Toolbox (hongzhonglu/yeast_GEM_multi_omics_analysis): Sphingolipid metabolism
Organism: Saccharomyces cerevisiae S288C
9 reactions and 4 genes.

1. 3-dehydrosphinganine reductase (r_0041)
   3-ketosphinganine + H+ + NADPH -> NADP(+) + sphinganine  (cytoplasm)
   Genes: TSC10
   Note: model.S(602,36) curated (PR #222)

2. ceramide-1 hydroxylase (24C) (r_0260)
   ceramide-1 (C24) + H+ + NADPH + oxygen -> ceramide-2' (C24) + H2O + NADP(+)  (cytoplasm)
   Genes: SCS7

3. ceramide-1 hydroxylase (26C) (r_0262)
   ceramide-1 (C26) + H+ + NADPH + oxygen -> ceramide-2' (C26) + H2O + NADP(+)  (cytoplasm)
   Genes: SCS7

4. ceramide-3 synthase (24C) (r_0267)
   ceramide-2 (C24) + H+ + NADPH + oxygen -> ceramide-3 (C24) + H2O + NADP(+)  (cytoplasm)
   Genes: SCS7

5. ceramide-4 synthase (24C) (r_0269)
   ceramide-3 (C24) + H+ + NADPH + oxygen -> ceramide-4 (C24) + H2O + NADP(+)  (cytoplasm)
   Genes: SCS7

6. ceramide-3 synthase (26C) (r_0268)
   ceramide-2 (C26) + H+ + NADPH + oxygen -> ceramide-3 (C26) + H2O + NADP(+)  (cytoplasm)
   Genes: SCS7

7. ceramide-4 synthase (26C) (r_0270)
   ceramide-3 (C26) + H+ + NADPH + oxygen -> ceramide-4 (C26) + H2O + NADP(+)  (cytoplasm)
   Genes: SCS7

8. sphingoid base-phosphate phosphatase (phytosphingosine 1-phosphate) (r_1004)
   H2O + phytosphingosine 1-phosphate -> phosphate + phytosphingosine  (cytoplasm)
   Genes: LCB3 or YSR3

9. sphingoid base-phosphate phosphatase (sphinganine 1-phosphatase) (r_1005)
   H2O + sphinganine 1-phosphate -> phosphate + sphinganine  (cytoplasm)
   Genes: LCB3 or YSR3